One subsystem of iRS1597 (opencobra/m_model_collection), a genome-scale metabolic model of Arabidopsis thaliana: 3 reactions and 4 genes.
The model file names no subsystems; reactions are grouped by the subsystem or pathway that their identifiers have in BiGG, VMH, KEGG or MetaCyc, so a group may be only a fragment of its pathway.

1. R05450_c
   NADH + 2-Hydroxyphenylacetate + H+ + Oxygen <-> Homogentisate + NAD+ + H2O  (cytoplasm)
   Genes: YUC3

2. R05488_c
   NADPH + FAD + 3 H+ + Oxygen + Styrene <-> FADH2 + Styrene oxide + H2O + NADP+  (cytoplasm)
   Genes: YUC3

3. phenylacetonitrile aminohydrolase
   2 H2O + Phenylacetonitrile -> NH3 + Phenylacetic acid  (cytoplasm)
   Genes: NIT2 or NIT3 or NIT4

Subsystem: Styrene degradation